One subsystem of 568703.30 (emmamglass/ProbioticsAndWomensHealth), a genome-scale metabolic model of Lacticaseibacillus rhamnosus GG: 3 reactions and 10 genes.
The model file names no subsystems; reactions are grouped by the subsystem or pathway that their identifiers have in BiGG, VMH, KEGG or MetaCyc, so a group may be only a fragment of its pathway.
The model names genes by KEGG entries, such as lrh:LGG_00406. These are probably homologs, not this organism's own genes.

1. Transketolase, Putative, EC 2.2.1.1
   D-fructose-6-phosphate + Glyceraldehyde3-phosphate <=> D-Xylulose5-phosphate + D-Erythrose4-phosphate  (cytosol)
   Genes: lrh:LGG_00406 or lrh:LGG_00405 or apv:Apar_0129

2. Sedoheptulose 1,7-Bisphosphate D-Glyceraldehyde-3-Phosphate-Lyase, EC 4.1.2.-, 4.1.2.13
   Glycerone-phosphate + D-Erythrose4-phosphate <=> Sedoheptulose 1,7-bisphosphate  (cytosol)
   Genes: lrh:LGG_02756 or lrh:LGG_00524 or lrh:LGG_00193 or lrh:LGG_02751 or lrh:LGG_00414 or lrg:LRHM_0399

3. D-fructose-6-phosphate D-erythrose-4-phosphate-lyase (adding phosphate, acetyl-phosphate-forming), EC 4.1.2.22
   6-O-phosphonato-beta-D-fructofuranose + Phosphate => H2O + Acetylphosphate + D-Erythrose4-phosphate  (cytosol)
   Genes: lrg:LRHM_0200

Subsystem: Carbon fixation in photosynthetic organisms